One subsystem of 2702.527 (emmamglass/bacterialvaginosis_interactions), a genome-scale metabolic model of Gardnerella vaginalis: 4 reactions and 2 genes.
The model file names no subsystems; reactions are grouped by the subsystem or pathway that their identifiers have in BiGG, VMH, KEGG or MetaCyc, so a group may be only a fragment of its pathway.
Identifiers like abs:AZOBR_p1130155 are KEGG genes, often of other species, which seem to stand in for this genome's matching genes.

- Aldophosphamide + GSH <=> 4-Glutathionyl cyclophosphamide + H2O in the cytosol. 4-Glutathionyl Cyclophosphamide Hydrolase (EC 2.5.1.18), encoded by abs:AZOBR_p1130155.
- 2-Phenyl-1,3-propanediol monocarbamate + NAD <=> 3-Carbamoyl-2-phenylpropionaldehyde + NADH + H+ in the cytosol. 2-phenyl-1,3-propanediol monocarbamate:NAD+ oxidoreductase (EC 1.1.1.1), encoded by gvg:HMPREF0421_20841.
- 4-Hydroxy-5-phenyltetrahydro-1,3-oxazin-2-one + NAD => 5-Phenyl-1,3-oxazinane-2,4-dione + NADH + H+ in the cytosol. 4-hydroxy-5-phenyltetrahydro-1,3-oxazin-2-one:NAD+ oxidoreductase (EC 1.1.1.1), encoded by gvg:HMPREF0421_20841.
- NADH + H+ + Aldophosphamide <=> Alcophosphamide + NAD in the cytosol. alcophosphamide:NAD+ oxidoreductase (EC 1.1.1.1), encoded by gvg:HMPREF0421_20841.

Subsystem: Drug metabolism - cytochrome P450